Lactobacillus helveticus M3 (Tjmoutinho/Lactobacillus): Atrazine degradation
Organism: Lactobacillus helveticus
4 reactions and 3 genes.
The model file names no subsystems; reactions are grouped by the subsystem or pathway that their identifiers have in BiGG, VMH, KEGG or MetaCyc, so a group may be only a fragment of its pathway.

reaction | equation | compartment | EC | gene rule | PMID
rxn04779_c: rxn04779 | H2O + H+ + Cyromazine <=> NH3 + N-Cyclopropylammeline | cytosol | 3.5.4.- | 1587_._21_._peg_._232 | -
rxn04780_c: rxn04780 | H2O + H+ + N-Cyclopropylammeline <=> NH3 + N-Cyclopropylammelide | cytosol | 3.5.4.- | 1587_._21_._peg_._232 | -
rxn04781_c: rxn04781 | H2O + H+ + N-Cyclopropylammelide <=> Cyanuric acid + Cyclopropylamine | cytosol | 3.5.4.- | 1587_._21_._peg_._232 | -
rxn03849_c: biuret amidohydrolase | H2O + Biuret <=> NH3 + Allophanate | cytosol | 3.5.1.84 | 1587_._21_._peg_._836 or 1587_._21_._peg_._87 | -